Nitrogen metabolism in an organism or community that the file does not name
Subsystem of Model Exported from COBRA Toolbox (emilpaulitz/PCM), a genome-scale metabolic model of an organism or community that the file does not name. It holds 15 reactions and 6 genes.

1. L-glutamate:ferredoxin oxidoreductase (transaminating), EC 1.4.7.1
   alpha-Ketoglutarate, 2-Oxoglutarate + Glutamine + 2 H+, proton + 2 Reduced ferredoxin -> 2 Glutamate + 2 Oxidized ferredoxin  (chloroplast)
   Genes: ATBla_1_2G40390

2. L-glutamate:NAD+ oxidoreductase (deaminating)
   H2O, water + Glutamate + NAD+ -> NADH + alpha-Ketoglutarate, 2-Oxoglutarate + H+, proton + Ammonia  (chloroplast)
   Genes: ATBla_1_5G52220
   Note: Imported from aragem model, gpr from Uniprot

3. L-glutamate:ferredoxin oxidoreductase (transaminating), EC 1.4.7.1
   alpha-Ketoglutarate, 2-Oxoglutarate + Glutamine + 2 H+, proton + 2 Reduced ferredoxin -> 2 Glutamate + 2 Oxidized ferredoxin  (chloroplast)
   Genes: ATBla_1_5G13020

4. L-glutamate:ferredoxin oxidoreductase (transaminating), EC 1.4.7.1
   alpha-Ketoglutarate, 2-Oxoglutarate + Glutamine + 2 H+, proton + 2 Reduced ferredoxin -> 2 Glutamate + 2 Oxidized ferredoxin  (chloroplast)
   Genes: ATBla_1_5G52220

5. L-glutamate:NAD+ oxidoreductase (transaminating), EC 1.4.1.14
   NADH + alpha-Ketoglutarate, 2-Oxoglutarate + Glutamine + H+, proton -> 2 Glutamate + NAD+  (chloroplast)
   Genes: ATBla_1_5G52220

6. L-glutamate:NADP+ oxidoreductase (transaminating), EC 1.4.1.13
   NADPH + alpha-Ketoglutarate, 2-Oxoglutarate + Glutamine + H+, proton -> NADP+ + 2 Glutamate  (chloroplast)
   Genes: ATBla_1_5G52220

7. L-glutamate:NAD+ oxidoreductase (deaminating) (reversible)
   NADH + alpha-Ketoglutarate, 2-Oxoglutarate + H+, proton + Ammonia -> H2O, water + Glutamate + NAD+  (chloroplast)
   Genes: ATBla_1_5G52220
   Note: Imported from aragem model, gpr from Uniprot

8. carbon-dioxide:ammonia ligase (ADP-forming,carbamate-phosphorylating)
   H2O, water + 2 Adenosine 5-triphosphate + CO2, carbon dioxide + Ammonia -> 2 Adenosine 5-diphosphate + Orthophosphate + 3 H+, proton + Carbamoyl phosphate  (chloroplast)
   Genes: ATBla_1_1G36610
   Note: Imported from aragem model, gpr from Uniprot

9. ATP:carbamate phosphotransferase (reversible), EC 6.3.5.5
   Adenosine 5-diphosphate + H+, proton + Carbamoyl phosphate -> Adenosine 5-triphosphate + Carbamate  (chloroplast)
   Genes: ATBla_1_1G36610

10. ATP:carbamate phosphotransferase, EC 6.3.5.5
   Adenosine 5-triphosphate + Carbamate -> Adenosine 5-diphosphate + H+, proton + Carbamoyl phosphate  (chloroplast)
   Genes: ATBla_1_1G36610

11. ATP:carbamate phosphotransferase (reversible), EC 6.3.5.5
   Adenosine 5-diphosphate + H+, proton + Carbamoyl phosphate -> Adenosine 5-triphosphate + Carbamate  (chloroplast)
   Genes: ATBla_1_3G36820

12. ATP:carbamate phosphotransferase, EC 6.3.5.5
   Adenosine 5-triphosphate + Carbamate -> Adenosine 5-diphosphate + H+, proton + Carbamoyl phosphate  (chloroplast)
   Genes: ATBla_1_3G36820

13. carbamate hydro-lyase;
   H+, proton + Bicarbonate + Cyanate -> Carbamate + CO2, carbon dioxide  (chloroplast)
   Note: Evidence and GPR from Uniprot or BRENDA

14. carbonate hydro-lyase (carbon-dioxide-forming) (reversible), EC 4.2.1.1
   H2O, water + CO2, carbon dioxide -> H+, proton + Bicarbonate  (chloroplast)
   Genes: ATBla_1_3G10570

15. carbonate hydro-lyase (carbon-dioxide-forming), EC 4.2.1.1
   H+, proton + Bicarbonate -> H2O, water + CO2, carbon dioxide  (chloroplast)
   Genes: ATBla_1_3G10570